Taurine and hypotaurine metabolism in Escherichia coli (strain ATCC 55124 / KO11)
Subsystem of Path2Models BMID000000142487, a genome-scale metabolic model of Escherichia coli (strain ATCC 55124 / KO11). It holds 8 reactions and 15 genes.
The model assigns no subsystems; reactions are grouped by the KEGG pathway of their KEGG reaction, so a group may be only a fragment of its pathway. Arrows are two-way because the pipeline did not curate directions.

1. acetyl-CoA:phosphate acetyltransferase, EC 2.3.1.8
   CoA + acetyl phosphate(2-) ⇌ acetyl-CoA(4-) + phosphate  (intracellular)
   Genes: KO11_11210 or KO11_10570 or MetaCyc_GI1Q_1306_MONOMER or MetaCyc_GI1Q_1501_MONOMER

2. 3-Sulfo-L-alanine carboxy-lyase (taurine-forming), EC 4.1.1.-, 4.1.1.15, 4.1.1.29
   H(+) + L-cysteate(1-) ⇌ CO(2) + taurine  (intracellular)
   Genes: KO11_05180

3. Taurine, 2-oxoglutarate:O2 oxidoreductase (sulfite-forming), EC 1.14.11.17
   CO(2) + ammonioacetaldehyde + succinate(2-) + HSO(3)(-) ⇌ 2-oxoglutarate + taurine + dioxygen  (intracellular)
   Genes: KO11_21755 or MetaCyc_GI1Q_3543_MONOMER

4. L-glutamate:NAD+ oxidoreductase (deaminating), EC 1.4.1.2, 1.4.1.3, 1.4.1.4
   H2O + NAD(+) + L-glutamate ⇌ H(+) + NADH(2-) + NH4(+) + 2-oxoglutarate  (intracellular)
   Genes: KO11_13925 or KO11_06605 or KO11_06610

5. L-Alanine:NAD+ oxidoreductase (deaminating), EC 1.4.1.1
   H2O + L-alanine zwitterion + NAD(+) ⇌ H(+) + NADH(2-) + NH4(+) + pyruvate  (intracellular)
   Genes: KO11_11250

6. (5-L-glutamyl)-peptide:taurine 5-glutamyltransferase, EC 2.3.2.2
   taurine + (5-L-Glutamyl)-peptide ⇌ a peptide + 5-Glutamyl-taurine  (intracellular)
   Genes: KO11_05545

7. 3-Sulfino-L-alanine carboxy-lyase, EC 4.1.1.15, 4.1.1.29
   H(+) + 3-sulfino-L-alanine ⇌ CO(2) + hypotaurine zwitterion  (intracellular)
   Genes: KO11_05180

8. ATP:acetate phosphotransferase, EC 2.7.2.1, 2.7.2.15
   acetyl phosphate(2-) + ADP ⇌ acetate + ATP  (intracellular)
   Genes: KO11_11215 or MetaCyc_GI1Q_614_MONOMER or MetaCyc_GI1Q_1502_MONOMER